One subsystem of 1717.498 (emmamglass/PATHGENN), a genome-scale metabolic model of Corynebacterium diphtheriae: 6 reactions and 15 genes.
The model file names no subsystems; reactions are grouped by the subsystem or pathway that their identifiers have in BiGG, VMH, KEGG or MetaCyc, so a group may be only a fragment of its pathway.
The model names genes by KEGG entries, such as gak:X907_0578. These are probably homologs, not this organism's own genes.

1. ATP:selenate adenylyltransferase, EC 2.7.7.4
   Selenate + ATP <=> PPi + Adenylylselenate  (cytosol)
   Genes: gak:X907_0578 or bbt:BBta_6984 or xau:Xaut_1400 or cad:Curi_c25190 or rpe:RPE_1761 or bsym:CIT39_26695

2. Hydrogen selenide:NADP+ oxidoreductase, EC 1.8.1.-, 1.8.1.9
   Selenite + 3 NADPH + 4 H+ <=> Selenide + 3 H2O + 3 NADP  (cytosol)
   Genes: tsm:ASU32_13775 or mthn:4412656_02447 or cdh:CDB402_2230 or mste:MSTE_02679 or tmar:MARIT_0467

3. methaneselenol:NADP+ oxidoreductase, EC 1.8.1.9
   Methylselenic acid + 2 NADPH + 3 H+ <=> Methaneselenol + 2 H2O + 2 NADP  (cytosol)
   Genes: tsm:ASU32_13775 or mthn:4412656_02447 or cdh:CDB402_2230 or mste:MSTE_02679 or tmar:MARIT_0467

4. O-phosphorylhomoserine phosphate-lyase (adding selenocysteine), EC 2.5.1.48
   O-Phosphorylhomoserine + Selenocysteine <=> Phosphate + Selenocystathionine  (cytosol)
   Genes: cmv:CMUST_12215

5. Selenocystathionine L-homocysteine-lyase (deaminating), EC 4.4.1.8
   Selenocystathionine + H2O <=> Selenohomocysteine + NH3 + Pyruvate  (cytosol)
   Genes: cdi:DIP1736

6. 5-methyltetrahydropteroyltri-L-glutamate:L-selenohomocysteine Se-methyltransferase, EC 2.1.1.13, 2.1.1.14
   5-Methyltetrahydropteroyltri-L-glutamate + Selenohomocysteine <=> Tetrahydropteroyltri-L-glutamate + Selenomethionine  (cytosol)
   Genes: cdi:DIP1259 or cdi:DIP2167

Subsystem: Selenocompound metabolism